Escherichia_albertii_Metacyc (JunGeng/Microbiota-D3): (S)-propane-1,2-diol degradation
Organism: Escherichia albertii
5 reactions and 9 genes.

reaction | equation | compartment | EC | gene rule | PMID
PROPKIN-RXN: propionate kinase | ATP + propanoate ⇌ ADP + propanoyl phosphate | system | 2.7.2.15 | ackA [WP_000095701.1] or tdcD [WP_025238281.1] | -
PTAALT-RXN: phosphate propionyltransferase;phosphate propanoyltransferase | propanoyl-CoA + phosphate ⇌ coenzyme A + propanoyl phosphate | system | 2.3.1.222 | pta [WP_000086738.1] or WP_000361034.1 | 17158662
PROPANEDIOL-DEHYDRATASE-RXN: propanediol dehydratase | (S)-propane-1,2-diol → 1-propanal + H2O | system | 4.2.1.28 | PS053_RS05130 [WP_000405061.1] or WP_044708401.1 or pduC [WP_044710462.1] | -
RXN-13198: propanal reductase;propionaldehyde reductase | 1-propanal + NADH + H+ → NAD+ + propan-1-ol | system | 1.1.1.1 | WP_113622674.1 | 18937343
RXN-12736: CoA-dependent propionaldehyde dehydrogenase;propanal dehydrogenase | coenzyme A + 1-propanal + NAD+ ⇌ NADH + propanoyl-CoA + H+ | system | 1.2.1.87 | WP_113622675.1 | -

Genes: WP_113622674.1, WP_113622675.1, pta, WP_000361034.1, ackA, tdcD, PS053_RS05130, WP_044708401.1, pduC